One subsystem of lista-GEM (LabFisUFV/lista-GEM), a genome-scale metabolic model of an organism or community that the file does not name: 958 reactions and 207 genes (part 5 of 6).
The model file names no subsystems; reactions are grouped by the subsystem or pathway that their identifiers have in BiGG, VMH, KEGG or MetaCyc, so a group may be only a fragment of its pathway.

- 1-phosphatidyl-1D-myo-inositol 4,5-bisphosphate (1-16:0, 2-16:1) [cytoplasm] ⇌ 1-phosphatidyl-1D-myo-inositol 4,5-bisphosphate (1-16:0, 2-16:1) [endoplasmic reticulum membrane]. 1-phosphatidyl-1D-myo-inositol 4,5-bisphosphate (1-16:0, 2-16:1) transport, cytoplasm-endoplasmic reticulum membrane, no gene assigned.
- 1-phosphatidyl-1D-myo-inositol 4,5-bisphosphate (1-18:0, 2-16:1) [cytoplasm] ⇌ 1-phosphatidyl-1D-myo-inositol 4,5-bisphosphate (1-18:0, 2-16:1) [endoplasmic reticulum membrane]. 1-phosphatidyl-1D-myo-inositol 4,5-bisphosphate (1-18:0, 2-16:1) transport, cytoplasm-endoplasmic reticulum membrane, no gene assigned.
- 1-phosphatidyl-1D-myo-inositol 4,5-bisphosphate (1-16:0, 2-18:1) [cytoplasm] ⇌ 1-phosphatidyl-1D-myo-inositol 4,5-bisphosphate (1-16:0, 2-18:1) [nucleus]. 1-phosphatidyl-1D-myo-inositol 4,5-bisphosphate (1-16:0, 2-18:1) transport, cytoplasm-nucleus, no gene assigned.
- 1-phosphatidyl-1D-myo-inositol 4,5-bisphosphate (1-16:0, 2-18:2) [cytoplasm] ⇌ 1-phosphatidyl-1D-myo-inositol 4,5-bisphosphate (1-16:0, 2-18:2) [nucleus]. 1-phosphatidyl-1D-myo-inositol 4,5-bisphosphate (1-16:0, 2-18:2) transport, cytoplasm-nucleus, no gene assigned.
- 1-phosphatidyl-1D-myo-inositol 4,5-bisphosphate (1-16:0, 2-18:3) [cytoplasm] ⇌ 1-phosphatidyl-1D-myo-inositol 4,5-bisphosphate (1-16:0, 2-18:3) [nucleus]. 1-phosphatidyl-1D-myo-inositol 4,5-bisphosphate (1-16:0, 2-18:3) transport, cytoplasm-nucleus, no gene assigned.
- 1-phosphatidyl-1D-myo-inositol 4,5-bisphosphate (1-18:0, 2-18:1) [cytoplasm] ⇌ 1-phosphatidyl-1D-myo-inositol 4,5-bisphosphate (1-18:0, 2-18:1) [nucleus]. 1-phosphatidyl-1D-myo-inositol 4,5-bisphosphate (1-18:0, 2-18:1) transport, cytoplasm-nucleus, no gene assigned.
- 1-phosphatidyl-1D-myo-inositol 4,5-bisphosphate (1-18:0, 2-18:2) [cytoplasm] ⇌ 1-phosphatidyl-1D-myo-inositol 4,5-bisphosphate (1-18:0, 2-18:2) [nucleus]. 1-phosphatidyl-1D-myo-inositol 4,5-bisphosphate (1-18:0, 2-18:2) transport, cytoplasm-nucleus, no gene assigned.
- 1-phosphatidyl-1D-myo-inositol 4,5-bisphosphate (1-18:0, 2-18:3) [cytoplasm] ⇌ 1-phosphatidyl-1D-myo-inositol 4,5-bisphosphate (1-18:0, 2-18:3) [nucleus]. 1-phosphatidyl-1D-myo-inositol 4,5-bisphosphate (1-18:0, 2-18:3) transport, cytoplasm-nucleus, no gene assigned.
- 1-phosphatidyl-1D-myo-inositol 4,5-bisphosphate (1-16:0, 2-16:1) [cytoplasm] ⇌ 1-phosphatidyl-1D-myo-inositol 4,5-bisphosphate (1-16:0, 2-16:1) [nucleus]. 1-phosphatidyl-1D-myo-inositol 4,5-bisphosphate (1-16:0, 2-16:1) transport, cytoplasm-nucleus, no gene assigned.
- 1-phosphatidyl-1D-myo-inositol 4,5-bisphosphate (1-18:0, 2-16:1) [cytoplasm] ⇌ 1-phosphatidyl-1D-myo-inositol 4,5-bisphosphate (1-18:0, 2-16:1) [nucleus]. 1-phosphatidyl-1D-myo-inositol 4,5-bisphosphate (1-18:0, 2-16:1) transport, cytoplasm-nucleus, no gene assigned.
- 1-phosphatidyl-1D-myo-inositol 4-phosphate (1-16:0, 2-18:1) [cell envelope] ⇌ 1-phosphatidyl-1D-myo-inositol 4-phosphate (1-16:0, 2-18:1) [cytoplasm]. 1-phosphatidyl-1D-myo-inositol 4-phosphate (1-16:0, 2-18:1) transport, cell envelope-cytoplasm, no gene assigned.
- 1-phosphatidyl-1D-myo-inositol 4-phosphate (1-16:0, 2-18:2) [cell envelope] ⇌ 1-phosphatidyl-1D-myo-inositol 4-phosphate (1-16:0, 2-18:2) [cytoplasm]. 1-phosphatidyl-1D-myo-inositol 4-phosphate (1-16:0, 2-18:2) transport, cell envelope-cytoplasm, no gene assigned.
- 1-phosphatidyl-1D-myo-inositol 4-phosphate (1-16:0, 2-18:3) [cell envelope] ⇌ 1-phosphatidyl-1D-myo-inositol 4-phosphate (1-16:0, 2-18:3) [cytoplasm]. 1-phosphatidyl-1D-myo-inositol 4-phosphate (1-16:0, 2-18:3) transport, cell envelope-cytoplasm, no gene assigned.
- 1-phosphatidyl-1D-myo-inositol 4-phosphate (1-18:0, 2-18:1) [cell envelope] ⇌ 1-phosphatidyl-1D-myo-inositol 4-phosphate (1-18:0, 2-18:1) [cytoplasm]. 1-phosphatidyl-1D-myo-inositol 4-phosphate (1-18:0, 2-18:1) transport, cell envelope-cytoplasm, no gene assigned.
- 1-phosphatidyl-1D-myo-inositol 4-phosphate (1-18:0, 2-18:2) [cell envelope] ⇌ 1-phosphatidyl-1D-myo-inositol 4-phosphate (1-18:0, 2-18:2) [cytoplasm]. 1-phosphatidyl-1D-myo-inositol 4-phosphate (1-18:0, 2-18:2) transport, cell envelope-cytoplasm, no gene assigned.
- 1-phosphatidyl-1D-myo-inositol 4-phosphate (1-18:0, 2-18:3) [cell envelope] ⇌ 1-phosphatidyl-1D-myo-inositol 4-phosphate (1-18:0, 2-18:3) [cytoplasm]. 1-phosphatidyl-1D-myo-inositol 4-phosphate (1-18:0, 2-18:3) transport, cell envelope-cytoplasm, no gene assigned.
- 1-phosphatidyl-1D-myo-inositol 4-phosphate (1-16:0, 2-16:1) [cell envelope] ⇌ 1-phosphatidyl-1D-myo-inositol 4-phosphate (1-16:0, 2-16:1) [cytoplasm]. 1-phosphatidyl-1D-myo-inositol 4-phosphate (1-16:0, 2-16:1) transport, cell envelope-cytoplasm, no gene assigned.
- 1-phosphatidyl-1D-myo-inositol 4-phosphate (1-18:0, 2-16:1) [cell envelope] ⇌ 1-phosphatidyl-1D-myo-inositol 4-phosphate (1-18:0, 2-16:1) [cytoplasm]. 1-phosphatidyl-1D-myo-inositol 4-phosphate (1-18:0, 2-16:1) transport, cell envelope-cytoplasm, no gene assigned.
- 1-phosphatidyl-1D-myo-inositol 4-phosphate (1-16:0, 2-18:1) [cell envelope] ⇌ 1-phosphatidyl-1D-myo-inositol 4-phosphate (1-16:0, 2-18:1) [endoplasmic reticulum membrane]. 1-phosphatidyl-1D-myo-inositol 4-phosphate (1-16:0, 2-18:1) transport, cell envelope-endoplasmic reticulum membrane, no gene assigned.
- 1-phosphatidyl-1D-myo-inositol 4-phosphate (1-16:0, 2-18:2) [cell envelope] ⇌ 1-phosphatidyl-1D-myo-inositol 4-phosphate (1-16:0, 2-18:2) [endoplasmic reticulum membrane]. 1-phosphatidyl-1D-myo-inositol 4-phosphate (1-16:0, 2-18:2) transport, cell envelope-endoplasmic reticulum membrane, no gene assigned.
- 1-phosphatidyl-1D-myo-inositol 4-phosphate (1-16:0, 2-18:3) [cell envelope] ⇌ 1-phosphatidyl-1D-myo-inositol 4-phosphate (1-16:0, 2-18:3) [endoplasmic reticulum membrane]. 1-phosphatidyl-1D-myo-inositol 4-phosphate (1-16:0, 2-18:3) transport, cell envelope-endoplasmic reticulum membrane, no gene assigned.
- 1-phosphatidyl-1D-myo-inositol 4-phosphate (1-18:0, 2-18:1) [cell envelope] ⇌ 1-phosphatidyl-1D-myo-inositol 4-phosphate (1-18:0, 2-18:1) [endoplasmic reticulum membrane]. 1-phosphatidyl-1D-myo-inositol 4-phosphate (1-18:0, 2-18:1) transport, cell envelope-endoplasmic reticulum membrane, no gene assigned.
- 1-phosphatidyl-1D-myo-inositol 4-phosphate (1-18:0, 2-18:2) [cell envelope] ⇌ 1-phosphatidyl-1D-myo-inositol 4-phosphate (1-18:0, 2-18:2) [endoplasmic reticulum membrane]. 1-phosphatidyl-1D-myo-inositol 4-phosphate (1-18:0, 2-18:2) transport, cell envelope-endoplasmic reticulum membrane, no gene assigned.
- 1-phosphatidyl-1D-myo-inositol 4-phosphate (1-18:0, 2-18:3) [cell envelope] ⇌ 1-phosphatidyl-1D-myo-inositol 4-phosphate (1-18:0, 2-18:3) [endoplasmic reticulum membrane]. 1-phosphatidyl-1D-myo-inositol 4-phosphate (1-18:0, 2-18:3) transport, cell envelope-endoplasmic reticulum membrane, no gene assigned.
- 1-phosphatidyl-1D-myo-inositol 4-phosphate (1-16:0, 2-16:1) [cell envelope] ⇌ 1-phosphatidyl-1D-myo-inositol 4-phosphate (1-16:0, 2-16:1) [endoplasmic reticulum membrane]. 1-phosphatidyl-1D-myo-inositol 4-phosphate (1-16:0, 2-16:1) transport, cell envelope-endoplasmic reticulum membrane, no gene assigned.
- 1-phosphatidyl-1D-myo-inositol 4-phosphate (1-18:0, 2-16:1) [cell envelope] ⇌ 1-phosphatidyl-1D-myo-inositol 4-phosphate (1-18:0, 2-16:1) [endoplasmic reticulum membrane]. 1-phosphatidyl-1D-myo-inositol 4-phosphate (1-18:0, 2-16:1) transport, cell envelope-endoplasmic reticulum membrane, no gene assigned.
- diglyceride (1-16:0, 2-18:1) [endoplasmic reticulum membrane] ⇌ diglyceride (1-16:0, 2-18:1) [lipid particle]. diglyceride (1-16:0, 2-18:1) transport, ER membrane-lipid particle, no gene assigned.
- diglyceride (1-16:0, 2-18:2) [endoplasmic reticulum membrane] ⇌ diglyceride (1-16:0, 2-18:2) [lipid particle]. diglyceride (1-16:0, 2-18:2) transport, ER membrane-lipid particle, no gene assigned.
- diglyceride (1-16:0, 2-18:3) [endoplasmic reticulum membrane] ⇌ diglyceride (1-16:0, 2-18:3) [lipid particle]. diglyceride (1-16:0, 2-18:3) transport, ER membrane-lipid particle, no gene assigned.
- diglyceride (1-18:0, 2-18:1) [endoplasmic reticulum membrane] ⇌ diglyceride (1-18:0, 2-18:1) [lipid particle]. diglyceride (1-18:0, 2-18:1) transport, ER membrane-lipid particle, no gene assigned.
- diglyceride (1-18:0, 2-18:2) [endoplasmic reticulum membrane] ⇌ diglyceride (1-18:0, 2-18:2) [lipid particle]. diglyceride (1-18:0, 2-18:2) transport, ER membrane-lipid particle, no gene assigned.
- diglyceride (1-18:0, 2-18:3) [endoplasmic reticulum membrane] ⇌ diglyceride (1-18:0, 2-18:3) [lipid particle]. diglyceride (1-18:0, 2-18:3) transport, ER membrane-lipid particle, no gene assigned.
- diglyceride (1-16:0, 2-16:1) [endoplasmic reticulum membrane] ⇌ diglyceride (1-16:0, 2-16:1) [lipid particle]. diglyceride (1-16:0, 2-16:1) transport, ER membrane-lipid particle, no gene assigned.
- diglyceride (1-18:0, 2-16:1) [endoplasmic reticulum membrane] ⇌ diglyceride (1-18:0, 2-16:1) [lipid particle]. diglyceride (1-18:0, 2-16:1) transport, ER membrane-lipid particle, no gene assigned.
- diglyceride (1-16:0, 2-18:1) [endoplasmic reticulum membrane] ⇌ diglyceride (1-16:0, 2-18:1) [mitochondrial membrane]. diglyceride (1-16:0, 2-18:1) transport, ER membrane-mitochondrial membrane, no gene assigned.
- diglyceride (1-16:0, 2-18:2) [endoplasmic reticulum membrane] ⇌ diglyceride (1-16:0, 2-18:2) [mitochondrial membrane]. diglyceride (1-16:0, 2-18:2) transport, ER membrane-mitochondrial membrane, no gene assigned.
- diglyceride (1-16:0, 2-18:3) [endoplasmic reticulum membrane] ⇌ diglyceride (1-16:0, 2-18:3) [mitochondrial membrane]. diglyceride (1-16:0, 2-18:3) transport, ER membrane-mitochondrial membrane, no gene assigned.
- diglyceride (1-18:0, 2-18:1) [endoplasmic reticulum membrane] ⇌ diglyceride (1-18:0, 2-18:1) [mitochondrial membrane]. diglyceride (1-18:0, 2-18:1) transport, ER membrane-mitochondrial membrane, no gene assigned.
- diglyceride (1-18:0, 2-18:2) [endoplasmic reticulum membrane] ⇌ diglyceride (1-18:0, 2-18:2) [mitochondrial membrane]. diglyceride (1-18:0, 2-18:2) transport, ER membrane-mitochondrial membrane, no gene assigned.
- diglyceride (1-18:0, 2-18:3) [endoplasmic reticulum membrane] ⇌ diglyceride (1-18:0, 2-18:3) [mitochondrial membrane]. diglyceride (1-18:0, 2-18:3) transport, ER membrane-mitochondrial membrane, no gene assigned.
- diglyceride (1-16:0, 2-16:1) [endoplasmic reticulum membrane] ⇌ diglyceride (1-16:0, 2-16:1) [mitochondrial membrane]. diglyceride (1-16:0, 2-16:1) transport, ER membrane-mitochondrial membrane, no gene assigned.
- diglyceride (1-18:0, 2-16:1) [endoplasmic reticulum membrane] ⇌ diglyceride (1-18:0, 2-16:1) [mitochondrial membrane]. diglyceride (1-18:0, 2-16:1) transport, ER membrane-mitochondrial membrane, no gene assigned.
- diglyceride (1-16:0, 2-18:1) [endoplasmic reticulum membrane] ⇌ diglyceride (1-16:0, 2-18:1) [vacuolar membrane]. diglyceride (1-16:0, 2-18:1) transport, ER membrane-vacuolar membrane, no gene assigned.
- diglyceride (1-16:0, 2-18:2) [endoplasmic reticulum membrane] ⇌ diglyceride (1-16:0, 2-18:2) [vacuolar membrane]. diglyceride (1-16:0, 2-18:2) transport, ER membrane-vacuolar membrane, no gene assigned.
- diglyceride (1-16:0, 2-18:3) [endoplasmic reticulum membrane] ⇌ diglyceride (1-16:0, 2-18:3) [vacuolar membrane]. diglyceride (1-16:0, 2-18:3) transport, ER membrane-vacuolar membrane, no gene assigned.
- diglyceride (1-18:0, 2-18:1) [endoplasmic reticulum membrane] ⇌ diglyceride (1-18:0, 2-18:1) [vacuolar membrane]. diglyceride (1-18:0, 2-18:1) transport, ER membrane-vacuolar membrane, no gene assigned.
- diglyceride (1-18:0, 2-18:2) [endoplasmic reticulum membrane] ⇌ diglyceride (1-18:0, 2-18:2) [vacuolar membrane]. diglyceride (1-18:0, 2-18:2) transport, ER membrane-vacuolar membrane, no gene assigned.
- diglyceride (1-18:0, 2-18:3) [endoplasmic reticulum membrane] ⇌ diglyceride (1-18:0, 2-18:3) [vacuolar membrane]. diglyceride (1-18:0, 2-18:3) transport, ER membrane-vacuolar membrane, no gene assigned.
- diglyceride (1-16:0, 2-16:1) [endoplasmic reticulum membrane] ⇌ diglyceride (1-16:0, 2-16:1) [vacuolar membrane]. diglyceride (1-16:0, 2-16:1) transport, ER membrane-vacuolar membrane, no gene assigned.
- diglyceride (1-18:0, 2-16:1) [endoplasmic reticulum membrane] ⇌ diglyceride (1-18:0, 2-16:1) [vacuolar membrane]. diglyceride (1-18:0, 2-16:1) transport, ER membrane-vacuolar membrane, no gene assigned.
- diglyceride (1-16:0, 2-18:1) [endoplasmic reticulum membrane] ⇌ diglyceride (1-16:0, 2-18:1) [nucleus]. diglyceride (1-16:0, 2-18:1) transport, ER membrane-nucleus, no gene assigned.
- diglyceride (1-16:0, 2-18:2) [endoplasmic reticulum membrane] ⇌ diglyceride (1-16:0, 2-18:2) [nucleus]. diglyceride (1-16:0, 2-18:2) transport, ER membrane-nucleus, no gene assigned.
- diglyceride (1-16:0, 2-18:3) [endoplasmic reticulum membrane] ⇌ diglyceride (1-16:0, 2-18:3) [nucleus]. diglyceride (1-16:0, 2-18:3) transport, ER membrane-nucleus, no gene assigned.
- diglyceride (1-18:0, 2-18:1) [endoplasmic reticulum membrane] ⇌ diglyceride (1-18:0, 2-18:1) [nucleus]. diglyceride (1-18:0, 2-18:1) transport, ER membrane-nucleus, no gene assigned.
- diglyceride (1-18:0, 2-18:2) [endoplasmic reticulum membrane] ⇌ diglyceride (1-18:0, 2-18:2) [nucleus]. diglyceride (1-18:0, 2-18:2) transport, ER membrane-nucleus, no gene assigned.
- diglyceride (1-18:0, 2-18:3) [endoplasmic reticulum membrane] ⇌ diglyceride (1-18:0, 2-18:3) [nucleus]. diglyceride (1-18:0, 2-18:3) transport, ER membrane-nucleus, no gene assigned.
- diglyceride (1-16:0, 2-16:1) [endoplasmic reticulum membrane] ⇌ diglyceride (1-16:0, 2-16:1) [nucleus]. diglyceride (1-16:0, 2-16:1) transport, ER membrane-nucleus, no gene assigned.
- diglyceride (1-18:0, 2-16:1) [endoplasmic reticulum membrane] ⇌ diglyceride (1-18:0, 2-16:1) [nucleus]. diglyceride (1-18:0, 2-16:1) transport, ER membrane-nucleus, no gene assigned.
- diglyceride (1-16:0, 2-18:1) [endoplasmic reticulum membrane] ⇌ diglyceride (1-16:0, 2-18:1) [cytoplasm]. diglyceride (1-16:0, 2-18:1) transport, ER membrane-cytoplasm, no gene assigned.
- diglyceride (1-16:0, 2-18:2) [endoplasmic reticulum membrane] ⇌ diglyceride (1-16:0, 2-18:2) [cytoplasm]. diglyceride (1-16:0, 2-18:2) transport, ER membrane-cytoplasm, no gene assigned.
- diglyceride (1-16:0, 2-18:3) [endoplasmic reticulum membrane] ⇌ diglyceride (1-16:0, 2-18:3) [cytoplasm]. diglyceride (1-16:0, 2-18:3) transport, ER membrane-cytoplasm, no gene assigned.
- diglyceride (1-18:0, 2-18:1) [endoplasmic reticulum membrane] ⇌ diglyceride (1-18:0, 2-18:1) [cytoplasm]. diglyceride (1-18:0, 2-18:1) transport, ER membrane-cytoplasm, no gene assigned.
- diglyceride (1-18:0, 2-18:2) [endoplasmic reticulum membrane] ⇌ diglyceride (1-18:0, 2-18:2) [cytoplasm]. diglyceride (1-18:0, 2-18:2) transport, ER membrane-cytoplasm, no gene assigned.
- diglyceride (1-18:0, 2-18:3) [endoplasmic reticulum membrane] ⇌ diglyceride (1-18:0, 2-18:3) [cytoplasm]. diglyceride (1-18:0, 2-18:3) transport, ER membrane-cytoplasm, no gene assigned.
- diglyceride (1-16:0, 2-16:1) [endoplasmic reticulum membrane] ⇌ diglyceride (1-16:0, 2-16:1) [cytoplasm]. diglyceride (1-16:0, 2-16:1) transport, ER membrane-cytoplasm, no gene assigned.
- diglyceride (1-18:0, 2-16:1) [endoplasmic reticulum membrane] ⇌ diglyceride (1-18:0, 2-16:1) [cytoplasm]. diglyceride (1-18:0, 2-16:1) transport, ER membrane-cytoplasm, no gene assigned.
- phosphatidate (1-16:0, 2-18:1) [endoplasmic reticulum membrane] ⇌ phosphatidate (1-16:0, 2-18:1) [cell envelope]. phosphatidate (1-16:0, 2-18:1) transport, ER membrane-cell envelope, no gene assigned.
- phosphatidate (1-16:0, 2-18:2) [endoplasmic reticulum membrane] ⇌ phosphatidate (1-16:0, 2-18:2) [cell envelope]. phosphatidate (1-16:0, 2-18:2) transport, ER membrane-cell envelope, no gene assigned.
- phosphatidate (1-16:0, 2-18:3) [endoplasmic reticulum membrane] ⇌ phosphatidate (1-16:0, 2-18:3) [cell envelope]. phosphatidate (1-16:0, 2-18:3) transport, ER membrane-cell envelope, no gene assigned.
- phosphatidate (1-18:0, 2-18:1) [endoplasmic reticulum membrane] ⇌ phosphatidate (1-18:0, 2-18:1) [cell envelope]. phosphatidate (1-18:0, 2-18:1) transport, ER membrane-cell envelope, no gene assigned.
- phosphatidate (1-18:0, 2-18:2) [endoplasmic reticulum membrane] ⇌ phosphatidate (1-18:0, 2-18:2) [cell envelope]. phosphatidate (1-18:0, 2-18:2) transport, ER membrane-cell envelope, no gene assigned.
- phosphatidate (1-18:0, 2-18:3) [endoplasmic reticulum membrane] ⇌ phosphatidate (1-18:0, 2-18:3) [cell envelope]. phosphatidate (1-18:0, 2-18:3) transport, ER membrane-cell envelope, no gene assigned.
- phosphatidate (1-16:0, 2-16:1) [endoplasmic reticulum membrane] ⇌ phosphatidate (1-16:0, 2-16:1) [cell envelope]. phosphatidate (1-16:0, 2-16:1) transport, ER membrane-cell envelope, no gene assigned.
- phosphatidate (1-18:0, 2-16:1) [endoplasmic reticulum membrane] ⇌ phosphatidate (1-18:0, 2-16:1) [cell envelope]. phosphatidate (1-18:0, 2-16:1) transport, ER membrane-cell envelope, no gene assigned.
- phosphatidate (1-16:0, 2-18:1) [endoplasmic reticulum membrane] ⇌ phosphatidate (1-16:0, 2-18:1) [Golgi membrane]. phosphatidate (1-16:0, 2-18:1) transport, ER membrane-Golgi membrane, no gene assigned.
- phosphatidate (1-16:0, 2-18:2) [endoplasmic reticulum membrane] ⇌ phosphatidate (1-16:0, 2-18:2) [Golgi membrane]. phosphatidate (1-16:0, 2-18:2) transport, ER membrane-Golgi membrane, no gene assigned.
- phosphatidate (1-16:0, 2-18:3) [endoplasmic reticulum membrane] ⇌ phosphatidate (1-16:0, 2-18:3) [Golgi membrane]. phosphatidate (1-16:0, 2-18:3) transport, ER membrane-Golgi membrane, no gene assigned.
- phosphatidate (1-18:0, 2-18:1) [endoplasmic reticulum membrane] ⇌ phosphatidate (1-18:0, 2-18:1) [Golgi membrane]. phosphatidate (1-18:0, 2-18:1) transport, ER membrane-Golgi membrane, no gene assigned.
- phosphatidate (1-18:0, 2-18:2) [endoplasmic reticulum membrane] ⇌ phosphatidate (1-18:0, 2-18:2) [Golgi membrane]. phosphatidate (1-18:0, 2-18:2) transport, ER membrane-Golgi membrane, no gene assigned.
- phosphatidate (1-18:0, 2-18:3) [endoplasmic reticulum membrane] ⇌ phosphatidate (1-18:0, 2-18:3) [Golgi membrane]. phosphatidate (1-18:0, 2-18:3) transport, ER membrane-Golgi membrane, no gene assigned.
- phosphatidate (1-16:0, 2-16:1) [endoplasmic reticulum membrane] ⇌ phosphatidate (1-16:0, 2-16:1) [Golgi membrane]. phosphatidate (1-16:0, 2-16:1) transport, ER membrane-Golgi membrane, no gene assigned.
- phosphatidate (1-18:0, 2-16:1) [endoplasmic reticulum membrane] ⇌ phosphatidate (1-18:0, 2-16:1) [Golgi membrane]. phosphatidate (1-18:0, 2-16:1) transport, ER membrane-Golgi membrane, no gene assigned.
- phosphatidate (1-16:0, 2-18:1) [endoplasmic reticulum membrane] ⇌ phosphatidate (1-16:0, 2-18:1) [mitochondrial membrane]. phosphatidate (1-16:0, 2-18:1) transport, ER membrane-mitochondrial membrane, no gene assigned.
- phosphatidate (1-16:0, 2-18:2) [endoplasmic reticulum membrane] ⇌ phosphatidate (1-16:0, 2-18:2) [mitochondrial membrane]. phosphatidate (1-16:0, 2-18:2) transport, ER membrane-mitochondrial membrane, no gene assigned.
- phosphatidate (1-16:0, 2-18:3) [endoplasmic reticulum membrane] ⇌ phosphatidate (1-16:0, 2-18:3) [mitochondrial membrane]. phosphatidate (1-16:0, 2-18:3) transport, ER membrane-mitochondrial membrane, no gene assigned.
- phosphatidate (1-18:0, 2-18:1) [endoplasmic reticulum membrane] ⇌ phosphatidate (1-18:0, 2-18:1) [mitochondrial membrane]. phosphatidate (1-18:0, 2-18:1) transport, ER membrane-mitochondrial membrane, no gene assigned.
- phosphatidate (1-18:0, 2-18:2) [endoplasmic reticulum membrane] ⇌ phosphatidate (1-18:0, 2-18:2) [mitochondrial membrane]. phosphatidate (1-18:0, 2-18:2) transport, ER membrane-mitochondrial membrane, no gene assigned.
- phosphatidate (1-18:0, 2-18:3) [endoplasmic reticulum membrane] ⇌ phosphatidate (1-18:0, 2-18:3) [mitochondrial membrane]. phosphatidate (1-18:0, 2-18:3) transport, ER membrane-mitochondrial membrane, no gene assigned.
- phosphatidate (1-16:0, 2-16:1) [endoplasmic reticulum membrane] ⇌ phosphatidate (1-16:0, 2-16:1) [mitochondrial membrane]. phosphatidate (1-16:0, 2-16:1) transport, ER membrane-mitochondrial membrane, no gene assigned.
- phosphatidate (1-18:0, 2-16:1) [endoplasmic reticulum membrane] ⇌ phosphatidate (1-18:0, 2-16:1) [mitochondrial membrane]. phosphatidate (1-18:0, 2-16:1) transport, ER membrane-mitochondrial membrane, no gene assigned.
- phosphatidate (1-16:0, 2-18:1) [endoplasmic reticulum membrane] ⇌ phosphatidate (1-16:0, 2-18:1) [vacuolar membrane]. phosphatidate (1-16:0, 2-18:1) transport, ER membrane-vacuolar membrane, no gene assigned.
- phosphatidate (1-16:0, 2-18:2) [endoplasmic reticulum membrane] ⇌ phosphatidate (1-16:0, 2-18:2) [vacuolar membrane]. phosphatidate (1-16:0, 2-18:2) transport, ER membrane-vacuolar membrane, no gene assigned.
- phosphatidate (1-16:0, 2-18:3) [endoplasmic reticulum membrane] ⇌ phosphatidate (1-16:0, 2-18:3) [vacuolar membrane]. phosphatidate (1-16:0, 2-18:3) transport, ER membrane-vacuolar membrane, no gene assigned.
- phosphatidate (1-18:0, 2-18:1) [endoplasmic reticulum membrane] ⇌ phosphatidate (1-18:0, 2-18:1) [vacuolar membrane]. phosphatidate (1-18:0, 2-18:1) transport, ER membrane-vacuolar membrane, no gene assigned.
- phosphatidate (1-18:0, 2-18:2) [endoplasmic reticulum membrane] ⇌ phosphatidate (1-18:0, 2-18:2) [vacuolar membrane]. phosphatidate (1-18:0, 2-18:2) transport, ER membrane-vacuolar membrane, no gene assigned.
- phosphatidate (1-18:0, 2-18:3) [endoplasmic reticulum membrane] ⇌ phosphatidate (1-18:0, 2-18:3) [vacuolar membrane]. phosphatidate (1-18:0, 2-18:3) transport, ER membrane-vacuolar membrane, no gene assigned.
- phosphatidate (1-16:0, 2-16:1) [endoplasmic reticulum membrane] ⇌ phosphatidate (1-16:0, 2-16:1) [vacuolar membrane]. phosphatidate (1-16:0, 2-16:1) transport, ER membrane-vacuolar membrane, no gene assigned.
- phosphatidate (1-18:0, 2-16:1) [endoplasmic reticulum membrane] ⇌ phosphatidate (1-18:0, 2-16:1) [vacuolar membrane]. phosphatidate (1-18:0, 2-16:1) transport, ER membrane-vacuolar membrane, no gene assigned.
- phosphatidate (1-16:0, 2-18:1) [endoplasmic reticulum membrane] ⇌ phosphatidate (1-16:0, 2-18:1) [lipid particle]. phosphatidate (1-16:0, 2-18:1) transport, ER membrane-lipid particle, no gene assigned.
- phosphatidate (1-16:0, 2-18:2) [endoplasmic reticulum membrane] ⇌ phosphatidate (1-16:0, 2-18:2) [lipid particle]. phosphatidate (1-16:0, 2-18:2) transport, ER membrane-lipid particle, no gene assigned.
- phosphatidate (1-16:0, 2-18:3) [endoplasmic reticulum membrane] ⇌ phosphatidate (1-16:0, 2-18:3) [lipid particle]. phosphatidate (1-16:0, 2-18:3) transport, ER membrane-lipid particle, no gene assigned.
- phosphatidate (1-18:0, 2-18:1) [endoplasmic reticulum membrane] ⇌ phosphatidate (1-18:0, 2-18:1) [lipid particle]. phosphatidate (1-18:0, 2-18:1) transport, ER membrane-lipid particle, no gene assigned.
- phosphatidate (1-18:0, 2-18:2) [endoplasmic reticulum membrane] ⇌ phosphatidate (1-18:0, 2-18:2) [lipid particle]. phosphatidate (1-18:0, 2-18:2) transport, ER membrane-lipid particle, no gene assigned.
- phosphatidate (1-18:0, 2-18:3) [endoplasmic reticulum membrane] ⇌ phosphatidate (1-18:0, 2-18:3) [lipid particle]. phosphatidate (1-18:0, 2-18:3) transport, ER membrane-lipid particle, no gene assigned.
- phosphatidate (1-16:0, 2-16:1) [endoplasmic reticulum membrane] ⇌ phosphatidate (1-16:0, 2-16:1) [lipid particle]. phosphatidate (1-16:0, 2-16:1) transport, ER membrane-lipid particle, no gene assigned.
- phosphatidate (1-18:0, 2-16:1) [endoplasmic reticulum membrane] ⇌ phosphatidate (1-18:0, 2-16:1) [lipid particle]. phosphatidate (1-18:0, 2-16:1) transport, ER membrane-lipid particle, no gene assigned.
- phosphatidylcholine (1-16:0, 2-18:1) [endoplasmic reticulum membrane] ⇌ phosphatidylcholine (1-16:0, 2-18:1) [cell envelope]. phosphatidylcholine (1-16:0, 2-18:1) transport, ER membrane-cell envelope, no gene assigned.
- phosphatidylcholine (1-16:0, 2-18:2) [endoplasmic reticulum membrane] ⇌ phosphatidylcholine (1-16:0, 2-18:2) [cell envelope]. phosphatidylcholine (1-16:0, 2-18:2) transport, ER membrane-cell envelope, no gene assigned.
- phosphatidylcholine (1-16:0, 2-18:3) [endoplasmic reticulum membrane] ⇌ phosphatidylcholine (1-16:0, 2-18:3) [cell envelope]. phosphatidylcholine (1-16:0, 2-18:3) transport, ER membrane-cell envelope, no gene assigned.
- phosphatidylcholine (1-18:0, 2-18:1) [endoplasmic reticulum membrane] ⇌ phosphatidylcholine (1-18:0, 2-18:1) [cell envelope]. phosphatidylcholine (1-18:0, 2-18:1) transport, ER membrane-cell envelope, no gene assigned.
- phosphatidylcholine (1-18:0, 2-18:2) [endoplasmic reticulum membrane] ⇌ phosphatidylcholine (1-18:0, 2-18:2) [cell envelope]. phosphatidylcholine (1-18:0, 2-18:2) transport, ER membrane-cell envelope, no gene assigned.
- phosphatidylcholine (1-18:0, 2-18:3) [endoplasmic reticulum membrane] ⇌ phosphatidylcholine (1-18:0, 2-18:3) [cell envelope]. phosphatidylcholine (1-18:0, 2-18:3) transport, ER membrane-cell envelope, no gene assigned.
- phosphatidylcholine (1-16:0, 2-16:1) [endoplasmic reticulum membrane] ⇌ phosphatidylcholine (1-16:0, 2-16:1) [cell envelope]. phosphatidylcholine (1-16:0, 2-16:1) transport, ER membrane-cell envelope, no gene assigned.
- phosphatidylcholine (1-18:0, 2-16:1) [endoplasmic reticulum membrane] ⇌ phosphatidylcholine (1-18:0, 2-16:1) [cell envelope]. phosphatidylcholine (1-18:0, 2-16:1) transport, ER membrane-cell envelope, no gene assigned.
- phosphatidylcholine (1-16:0, 2-18:1) [endoplasmic reticulum membrane] ⇌ phosphatidylcholine (1-16:0, 2-18:1) [lipid particle]. phosphatidylcholine (1-16:0, 2-18:1) transport, ER membrane-lipid particle, no gene assigned.
- phosphatidylcholine (1-16:0, 2-18:2) [endoplasmic reticulum membrane] ⇌ phosphatidylcholine (1-16:0, 2-18:2) [lipid particle]. phosphatidylcholine (1-16:0, 2-18:2) transport, ER membrane-lipid particle, no gene assigned.
- phosphatidylcholine (1-16:0, 2-18:3) [endoplasmic reticulum membrane] ⇌ phosphatidylcholine (1-16:0, 2-18:3) [lipid particle]. phosphatidylcholine (1-16:0, 2-18:3) transport, ER membrane-lipid particle, no gene assigned.
- phosphatidylcholine (1-18:0, 2-18:1) [endoplasmic reticulum membrane] ⇌ phosphatidylcholine (1-18:0, 2-18:1) [lipid particle]. phosphatidylcholine (1-18:0, 2-18:1) transport, ER membrane-lipid particle, no gene assigned.
- phosphatidylcholine (1-18:0, 2-18:2) [endoplasmic reticulum membrane] ⇌ phosphatidylcholine (1-18:0, 2-18:2) [lipid particle]. phosphatidylcholine (1-18:0, 2-18:2) transport, ER membrane-lipid particle, no gene assigned.
- phosphatidylcholine (1-18:0, 2-18:3) [endoplasmic reticulum membrane] ⇌ phosphatidylcholine (1-18:0, 2-18:3) [lipid particle]. phosphatidylcholine (1-18:0, 2-18:3) transport, ER membrane-lipid particle, no gene assigned.
- phosphatidylcholine (1-16:0, 2-16:1) [endoplasmic reticulum membrane] ⇌ phosphatidylcholine (1-16:0, 2-16:1) [lipid particle]. phosphatidylcholine (1-16:0, 2-16:1) transport, ER membrane-lipid particle, no gene assigned.
- phosphatidylcholine (1-18:0, 2-16:1) [endoplasmic reticulum membrane] ⇌ phosphatidylcholine (1-18:0, 2-16:1) [lipid particle]. phosphatidylcholine (1-18:0, 2-16:1) transport, ER membrane-lipid particle, no gene assigned.
- phosphatidylcholine (1-16:0, 2-18:1) [endoplasmic reticulum membrane] ⇌ phosphatidylcholine (1-16:0, 2-18:1) [mitochondrial membrane]. phosphatidylcholine (1-16:0, 2-18:1) transport, ER membrane-mitochondrial membrane, no gene assigned.
- phosphatidylcholine (1-16:0, 2-18:2) [endoplasmic reticulum membrane] ⇌ phosphatidylcholine (1-16:0, 2-18:2) [mitochondrial membrane]. phosphatidylcholine (1-16:0, 2-18:2) transport, ER membrane-mitochondrial membrane, no gene assigned.
- phosphatidylcholine (1-16:0, 2-18:3) [endoplasmic reticulum membrane] ⇌ phosphatidylcholine (1-16:0, 2-18:3) [mitochondrial membrane]. phosphatidylcholine (1-16:0, 2-18:3) transport, ER membrane-mitochondrial membrane, no gene assigned.
- phosphatidylcholine (1-18:0, 2-18:1) [endoplasmic reticulum membrane] ⇌ phosphatidylcholine (1-18:0, 2-18:1) [mitochondrial membrane]. phosphatidylcholine (1-18:0, 2-18:1) transport, ER membrane-mitochondrial membrane, no gene assigned.
- phosphatidylcholine (1-18:0, 2-18:2) [endoplasmic reticulum membrane] ⇌ phosphatidylcholine (1-18:0, 2-18:2) [mitochondrial membrane]. phosphatidylcholine (1-18:0, 2-18:2) transport, ER membrane-mitochondrial membrane, no gene assigned.
- phosphatidylcholine (1-18:0, 2-18:3) [endoplasmic reticulum membrane] ⇌ phosphatidylcholine (1-18:0, 2-18:3) [mitochondrial membrane]. phosphatidylcholine (1-18:0, 2-18:3) transport, ER membrane-mitochondrial membrane, no gene assigned.
- phosphatidylcholine (1-16:0, 2-16:1) [endoplasmic reticulum membrane] ⇌ phosphatidylcholine (1-16:0, 2-16:1) [mitochondrial membrane]. phosphatidylcholine (1-16:0, 2-16:1) transport, ER membrane-mitochondrial membrane, no gene assigned.
- phosphatidylcholine (1-18:0, 2-16:1) [endoplasmic reticulum membrane] ⇌ phosphatidylcholine (1-18:0, 2-16:1) [mitochondrial membrane]. phosphatidylcholine (1-18:0, 2-16:1) transport, ER membrane-mitochondrial membrane, no gene assigned.
- phosphatidylethanolamine (1-16:0, 2-18:1) [endoplasmic reticulum membrane] ⇌ phosphatidylethanolamine (1-16:0, 2-18:1) [cell envelope]. phosphatidylethanolamine (1-16:0, 2-18:1) transport, ER membrane-cell envelope, no gene assigned.
- phosphatidylethanolamine (1-16:0, 2-18:2) [endoplasmic reticulum membrane] ⇌ phosphatidylethanolamine (1-16:0, 2-18:2) [cell envelope]. phosphatidylethanolamine (1-16:0, 2-18:2) transport, ER membrane-cell envelope, no gene assigned.
- phosphatidylethanolamine (1-16:0, 2-18:3) [endoplasmic reticulum membrane] ⇌ phosphatidylethanolamine (1-16:0, 2-18:3) [cell envelope]. phosphatidylethanolamine (1-16:0, 2-18:3) transport, ER membrane-cell envelope, no gene assigned.
- phosphatidylethanolamine (1-18:0, 2-18:1) [endoplasmic reticulum membrane] ⇌ phosphatidylethanolamine (1-18:0, 2-18:1) [cell envelope]. phosphatidylethanolamine (1-18:0, 2-18:1) transport, ER membrane-cell envelope, no gene assigned.
- phosphatidylethanolamine (1-18:0, 2-18:2) [endoplasmic reticulum membrane] ⇌ phosphatidylethanolamine (1-18:0, 2-18:2) [cell envelope]. phosphatidylethanolamine (1-18:0, 2-18:2) transport, ER membrane-cell envelope, no gene assigned.
- phosphatidylethanolamine (1-18:0, 2-18:3) [endoplasmic reticulum membrane] ⇌ phosphatidylethanolamine (1-18:0, 2-18:3) [cell envelope]. phosphatidylethanolamine (1-18:0, 2-18:3) transport, ER membrane-cell envelope, no gene assigned.
- phosphatidylethanolamine (1-16:0, 2-16:1) [endoplasmic reticulum membrane] ⇌ phosphatidylethanolamine (1-16:0, 2-16:1) [cell envelope]. phosphatidylethanolamine (1-16:0, 2-16:1) transport, ER membrane-cell envelope, no gene assigned.
- phosphatidylethanolamine (1-18:0, 2-16:1) [endoplasmic reticulum membrane] ⇌ phosphatidylethanolamine (1-18:0, 2-16:1) [cell envelope]. phosphatidylethanolamine (1-18:0, 2-16:1) transport, ER membrane-cell envelope, no gene assigned.
- phosphatidylethanolamine (1-16:0, 2-18:1) [endoplasmic reticulum membrane] ⇌ phosphatidylethanolamine (1-16:0, 2-18:1) [lipid particle]. phosphatidylethanolamine (1-16:0, 2-18:1) transport, ER membrane-lipid particle, no gene assigned.
- phosphatidylethanolamine (1-16:0, 2-18:2) [endoplasmic reticulum membrane] ⇌ phosphatidylethanolamine (1-16:0, 2-18:2) [lipid particle]. phosphatidylethanolamine (1-16:0, 2-18:2) transport, ER membrane-lipid particle, no gene assigned.
- phosphatidylethanolamine (1-16:0, 2-18:3) [endoplasmic reticulum membrane] ⇌ phosphatidylethanolamine (1-16:0, 2-18:3) [lipid particle]. phosphatidylethanolamine (1-16:0, 2-18:3) transport, ER membrane-lipid particle, no gene assigned.
- phosphatidylethanolamine (1-18:0, 2-18:1) [endoplasmic reticulum membrane] ⇌ phosphatidylethanolamine (1-18:0, 2-18:1) [lipid particle]. phosphatidylethanolamine (1-18:0, 2-18:1) transport, ER membrane-lipid particle, no gene assigned.
- phosphatidylethanolamine (1-18:0, 2-18:2) [endoplasmic reticulum membrane] ⇌ phosphatidylethanolamine (1-18:0, 2-18:2) [lipid particle]. phosphatidylethanolamine (1-18:0, 2-18:2) transport, ER membrane-lipid particle, no gene assigned.
- phosphatidylethanolamine (1-18:0, 2-18:3) [endoplasmic reticulum membrane] ⇌ phosphatidylethanolamine (1-18:0, 2-18:3) [lipid particle]. phosphatidylethanolamine (1-18:0, 2-18:3) transport, ER membrane-lipid particle, no gene assigned.
- phosphatidylethanolamine (1-16:0, 2-16:1) [endoplasmic reticulum membrane] ⇌ phosphatidylethanolamine (1-16:0, 2-16:1) [lipid particle]. phosphatidylethanolamine (1-16:0, 2-16:1) transport, ER membrane-lipid particle, no gene assigned.
- phosphatidylethanolamine (1-18:0, 2-16:1) [endoplasmic reticulum membrane] ⇌ phosphatidylethanolamine (1-18:0, 2-16:1) [lipid particle]. phosphatidylethanolamine (1-18:0, 2-16:1) transport, ER membrane-lipid particle, no gene assigned.
- phosphatidylethanolamine (1-16:0, 2-18:1) [endoplasmic reticulum membrane] ⇌ phosphatidylethanolamine (1-16:0, 2-18:1) [mitochondrial membrane]. phosphatidylethanolamine (1-16:0, 2-18:1) transport, ER membrane-mitochondrial membrane, no gene assigned.
- phosphatidylethanolamine (1-16:0, 2-18:2) [endoplasmic reticulum membrane] ⇌ phosphatidylethanolamine (1-16:0, 2-18:2) [mitochondrial membrane]. phosphatidylethanolamine (1-16:0, 2-18:2) transport, ER membrane-mitochondrial membrane, no gene assigned.
- phosphatidylethanolamine (1-16:0, 2-18:3) [endoplasmic reticulum membrane] ⇌ phosphatidylethanolamine (1-16:0, 2-18:3) [mitochondrial membrane]. phosphatidylethanolamine (1-16:0, 2-18:3) transport, ER membrane-mitochondrial membrane, no gene assigned.
- phosphatidylethanolamine (1-18:0, 2-18:1) [endoplasmic reticulum membrane] ⇌ phosphatidylethanolamine (1-18:0, 2-18:1) [mitochondrial membrane]. phosphatidylethanolamine (1-18:0, 2-18:1) transport, ER membrane-mitochondrial membrane, no gene assigned.
- phosphatidylethanolamine (1-18:0, 2-18:2) [endoplasmic reticulum membrane] ⇌ phosphatidylethanolamine (1-18:0, 2-18:2) [mitochondrial membrane]. phosphatidylethanolamine (1-18:0, 2-18:2) transport, ER membrane-mitochondrial membrane, no gene assigned.
- phosphatidylethanolamine (1-18:0, 2-18:3) [endoplasmic reticulum membrane] ⇌ phosphatidylethanolamine (1-18:0, 2-18:3) [mitochondrial membrane]. phosphatidylethanolamine (1-18:0, 2-18:3) transport, ER membrane-mitochondrial membrane, no gene assigned.
- phosphatidylethanolamine (1-16:0, 2-16:1) [endoplasmic reticulum membrane] ⇌ phosphatidylethanolamine (1-16:0, 2-16:1) [mitochondrial membrane]. phosphatidylethanolamine (1-16:0, 2-16:1) transport, ER membrane-mitochondrial membrane, no gene assigned.
- phosphatidylethanolamine (1-18:0, 2-16:1) [endoplasmic reticulum membrane] ⇌ phosphatidylethanolamine (1-18:0, 2-16:1) [mitochondrial membrane]. phosphatidylethanolamine (1-18:0, 2-16:1) transport, ER membrane-mitochondrial membrane, no gene assigned.
- phosphatidylethanolamine (1-16:0, 2-18:1) [endoplasmic reticulum membrane] ⇌ phosphatidylethanolamine (1-16:0, 2-18:1) [vacuolar membrane]. phosphatidylethanolamine (1-16:0, 2-18:1) transport, ER membrane-vacuolar membrane, no gene assigned.
- phosphatidylethanolamine (1-16:0, 2-18:2) [endoplasmic reticulum membrane] ⇌ phosphatidylethanolamine (1-16:0, 2-18:2) [vacuolar membrane]. phosphatidylethanolamine (1-16:0, 2-18:2) transport, ER membrane-vacuolar membrane, no gene assigned.
- phosphatidylethanolamine (1-16:0, 2-18:3) [endoplasmic reticulum membrane] ⇌ phosphatidylethanolamine (1-16:0, 2-18:3) [vacuolar membrane]. phosphatidylethanolamine (1-16:0, 2-18:3) transport, ER membrane-vacuolar membrane, no gene assigned.
- phosphatidylethanolamine (1-18:0, 2-18:1) [endoplasmic reticulum membrane] ⇌ phosphatidylethanolamine (1-18:0, 2-18:1) [vacuolar membrane]. phosphatidylethanolamine (1-18:0, 2-18:1) transport, ER membrane-vacuolar membrane, no gene assigned.
- phosphatidylethanolamine (1-18:0, 2-18:2) [endoplasmic reticulum membrane] ⇌ phosphatidylethanolamine (1-18:0, 2-18:2) [vacuolar membrane]. phosphatidylethanolamine (1-18:0, 2-18:2) transport, ER membrane-vacuolar membrane, no gene assigned.
- phosphatidylethanolamine (1-18:0, 2-18:3) [endoplasmic reticulum membrane] ⇌ phosphatidylethanolamine (1-18:0, 2-18:3) [vacuolar membrane]. phosphatidylethanolamine (1-18:0, 2-18:3) transport, ER membrane-vacuolar membrane, no gene assigned.
- phosphatidylethanolamine (1-16:0, 2-16:1) [endoplasmic reticulum membrane] ⇌ phosphatidylethanolamine (1-16:0, 2-16:1) [vacuolar membrane]. phosphatidylethanolamine (1-16:0, 2-16:1) transport, ER membrane-vacuolar membrane, no gene assigned.
- phosphatidylethanolamine (1-18:0, 2-16:1) [endoplasmic reticulum membrane] ⇌ phosphatidylethanolamine (1-18:0, 2-16:1) [vacuolar membrane]. phosphatidylethanolamine (1-18:0, 2-16:1) transport, ER membrane-vacuolar membrane, no gene assigned.
- phosphatidyl-L-serine (1-16:0, 2-18:1) [endoplasmic reticulum membrane] ⇌ phosphatidyl-L-serine (1-16:0, 2-18:1) [cell envelope]. phosphatidyl-L-serine (1-16:0, 2-18:1) transport, ER membrane-cell envelope, no gene assigned.
- phosphatidyl-L-serine (1-16:0, 2-18:2) [endoplasmic reticulum membrane] ⇌ phosphatidyl-L-serine (1-16:0, 2-18:2) [cell envelope]. phosphatidyl-L-serine (1-16:0, 2-18:2) transport, ER membrane-cell envelope, no gene assigned.
- phosphatidyl-L-serine (1-16:0, 2-18:3) [endoplasmic reticulum membrane] ⇌ phosphatidyl-L-serine (1-16:0, 2-18:3) [cell envelope]. phosphatidyl-L-serine (1-16:0, 2-18:3) transport, ER membrane-cell envelope, no gene assigned.
- phosphatidyl-L-serine (1-18:0, 2-18:1) [endoplasmic reticulum membrane] ⇌ phosphatidyl-L-serine (1-18:0, 2-18:1) [cell envelope]. phosphatidyl-L-serine (1-18:0, 2-18:1) transport, ER membrane-cell envelope, no gene assigned.

Subsystem: Transport